Pathway: Sulfur metabolism - Vibrio cholerae O1 MJ-1236
KEGG pathway vcj00920
Organism: Vibrio cholerae O1 MJ-1236 (Prokaryotes > Bacteria > other Gammaproteobacteria > Vibrio)
Projected from a reference pathway through KEGG orthologs, so not all of it need apply to this organism.
Class: Metabolism > Energy metabolism

Sulfur is an essential element for life and the metabolism of organic sulfur compounds plays an important role in the global sulfur cycle. Sulfur occurs in various oxidation states ranging from +6 in sulfate to -2 in sulfide (H2S). Sulfate reduction can occur in both an energy consuming assimilatory pathway and an energy producing dissimilatory pathway. The assimilatory pathway, which is found in a wide range of organisms, produces reduced sulfur compounds for the biosynthesis of S-containing amino acids and does not lead to direct excretion of sulfide. In the dissimilatory pathway, which is restricted to obligatory anaerobic bacterial and archaeal lineages, sulfate (or sulfur) is the terminal electron acceptor of the respiratory chain producing large quantities of inorganic sulfide. Both pathways start from the activation of sulfate by reaction with ATP to form adenylyl sulfate (APS). In the assimilatory pathway APS is converted to 3'-phosphoadenylyl sulfate (PAPS) and then reduced to sulfite, and sulfite is further reduced to sulfide by the assimilatory sulfite reductase. In the dissimilatory pathway APS is directly reduced to sulfite, and sulfite is further reduced to sulfide by the dissimilatory sulfite reductase. The capacity for oxidation of sulfur is quite widespread among bacteria and archaea, comprising phototrophs and chemolithoautotrophs. The SOX (sulfur-oxidation) system is a well-known sulfur oxidation pathway and is found in both photosynthetic and non-photosynthetic sulfur-oxidizing bacteria. Green sulfur bacteria and purple sulfur bacteria carry out anoxygenic photosynthesis with reduced sulfur compounds such as sulfide and elemental sulfur, as well as thiosulfate (in some species with the SOX system), as the electron donor for photoautotrophic growth. In some chemolithoautotrophic sulfur oxidizers (such as Thiobacillus denitrificans), it has been suggested that dissimilatory sulfur reduction enzymes operate in the reverse direction, forming a sulfur oxidation pathway from sulfite to APS and then to sulfate.

Assimilatory sulfate reduction, sulfate => H2S (module M00176, complete in this genome):
1) Sulfate <=> Adenylyl sulfate. ATP + Sulfate <=> Diphosphate + Adenylyl sulfate (R00529, EC 2.7.7.4). Catalysed by sulfate adenylyltransferase subunit 1: VCD_001804; sulfate adenylyltransferase subunit 2: VCD_001803.
2) Adenylyl sulfate => 3'-Phosphoadenylyl sulfate. ATP + Adenylyl sulfate <=> ADP + 3'-Phosphoadenylyl sulfate (R00509, EC 2.7.1.25). Catalysed by adenylylsulfate kinase: VCD_001805.
3) 3'-Phosphoadenylyl sulfate => Sulfite. Thioredoxin + 3'-Phosphoadenylyl sulfate <=> Thioredoxin disulfide + Sulfite + Adenosine 3',5'-bisphosphate (R02021, EC 1.8.4.8). Catalysed by phosphoadenosine phosphosulfate reductase: VCD_001237.
4) Sulfite <=> Hydrogen sulfide. Hydrogen sulfide + 3 NADP+ + 3 H2O <=> Sulfite + 3 NADPH + 3 H+ (R00858, EC 1.8.1.2). Catalysed by sulfite reductase (NADPH) flavoprotein alpha-component: VCD_001239; sulfite reductase (NADPH) hemoprotein beta-component: VCD_001238.

Cysteine biosynthesis, serine => cysteine (module M00021, complete in this genome):
1) L-Serine => O-Acetyl-L-serine. L-Serine + Acetyl-CoA <=> O-Acetyl-L-serine + CoA (R00586, EC 2.3.1.30). Catalysed by serine O-acetyltransferase: VCD_001715, VCD_003411, VCD_003415.
2) O-Acetyl-L-serine + Hydrogen sulfide => L-Cysteine. O-Acetyl-L-serine + Hydrogen sulfide <=> L-Cysteine + Acetate (R00897, EC 2.5.1.47). Catalysed by cysteine synthase: VCD_003370.

Further reactions:
3'-Phosphoadenylyl sulfate => Adenylyl sulfate. 3'-Phosphoadenylyl sulfate + H2O <=> Adenylyl sulfate + Orthophosphate (R00508, EC 3.1.3.7). Catalysed by 3'(2'), 5'-bisphosphate nucleotidase: VCD_001645.
O-Succinyl-L-homoserine + Hydrogen sulfide => Succinate + L-Homocysteine. O-Succinyl-L-homoserine + Hydrogen sulfide <=> L-Homocysteine + Succinate (R01288, EC 2.5.1.48). Catalysed by cystathionine gamma-synthase: VCD_001685.
Thiosulfate => Sulfite. Thiosulfate + Cyanide ion <=> Sulfite + Thiocyanate (R01931, EC 2.8.1.1). Catalysed by thiosulfate/3-mercaptopyruvate sulfurtransferase: VCD_000701; thiosulfate sulfurtransferase: VCD_001566; thiosulfate sulfurtransferase: VCD_000144.
L-Homoserine => O-Succinyl-L-homoserine. Succinyl-CoA + L-Homoserine <=> CoA + O-Succinyl-L-homoserine (R01777, EC 2.3.1.46). Catalysed by homoserine O-succinyltransferase/O-acetyltransferase: VCD_002765.

Other genes on the map:
VCD_001067: sulfate and thiosulfate binding protein CysP [K02048]
VCD_000881: sulfate-binding protein sbp [K23163]
VCD_001066: sulfate transport system permease protein CysT [K02046]
VCD_001065: sulfate transport system permease protein CysW [K02047]
VCD_001064: sulfate and thiosulfate import ATP-binding protein CysA [K02045; EC 7.3.2.3]

Modules complete in this genome:
Cysteine biosynthesis, serine => cysteine (M00021)
Assimilatory sulfate reduction, sulfate => H2S (M00176)
